Biotin metabolism in Dyadobacter fermentans DSM 18053
Subsystem of AGORA 1.03 Dyadobacter fermentans DSM 18053, a genome-scale metabolic model of Dyadobacter fermentans DSM 18053. It holds 5 reactions and 6 genes.

- L-alanine + H+ + Pimeloyl-CoA <-> 8-Amino-7-oxononanoate + CO2 + CoA in the cytosol. 8-amino-7-oxononanoate synthase (EC 2.3.1.47), encoded by g.1690.peg.3418.
- Biotinyl-5-AMP + Diphosphate -> ATP + Biotin + H+ in the cytosol. biotin-[acetyl-CoA-carboxylase] ligase, irreversible, encoded by g.1690.peg.2351.
- Holocarboxylase (biotin covalent bound to Lys residue of apoC) + ATP + Bicarbonate -> ADP + Carboxybiotin-carboxyl-carrier protein + H+ + phosphate in the cytosol. biotin-carboxyl-carrier-protein:carbon-dioxide ligase (ADP-forming), encoded by g.1690.peg.3813 and unknown genes and g.1690.peg.3575.
- Biocytin + H2O -> Biotin + L-lysinium(1+) in the cytosol. Biotinidase (Biotin) (EC 3.5.1.12), encoded by g.1690.peg.3313.
- S-Adenosyl-L-methionine + Dethiobiotin + Sulfur -> Biotin + 5-Deoxyadenosine + H+ + L-methionine in the cytosol. Biotin synthase (EC 2.8.1.6), encoded by 471854.4.peg.4540.